SRR9205746.asm1 (Gibbons-Lab/2021_microbiome_course_data): genome-scale metabolic model of an organism or community that the file does not name
File SRR9205746.asm1.xml.gz in the GitHub repository Gibbons-Lab/2021_microbiome_course_data.
Description: This model was built with CarveMe version 1.5.1

The model has 2383 reactions, 1448 metabolites and 732 genes. Metabolites by compartment: cytosol 976, periplasm 250, extracellular space 222.
The model file names no subsystems; reactions are grouped by the subsystem or pathway that their identifiers have in BiGG, VMH, KEGG or MetaCyc, so a group may be only a fragment of its pathway.

Subsystems (reactions, genes):
- Exchange and demand reactions: 217, 0
- Transport, Inner Membrane: 189, 78
- Transport: 129, 86
- Nucleotide Salvage Pathway: 128, 66
- Cofactor and Prosthetic Group Biosynthesis: 127, 111
- Alternate Carbon Metabolism: 122, 102
- Glycerophospholipid metabolism: 99, 12
- PHAs Metabolism: 95, 4
- Transport, Outer Membrane Porin: 83, 4
- Inorganic Ion Transport and Metabolism: 48, 53
- Reactions with no subsystem: 47, 34
- Cell Envelope Biosynthesis: 43, 32
- Transport, extracellular: 39, 29
- Nucleotide Metabolism: 39, 16
- Murein Recycling: 35, 17
- Amino Acid Metabolism: 34, 24
- Arginine and proline metabolism: 29, 21
- Membrane Lipid Metabolism: 29, 15
- Glycolysis / Gluconeogenesis: 29, 45
- Purine and Pyrimidine Biosynthesis: 28, 32
- Oxidative Phosphorylation: 28, 38
- Methionine Metabolism: 27, 19
- Transport, Outer Membrane: 23, 10
- Valine, leucine, and isoleucine metabolism: 22, 19
- Cofactor and Prosthetic Group Metabolism: 22, 26
- Tyrosine, Tryptophan, and Phenylalanine Metabolism: 20, 25
- Pyrimidine metabolism: 20, 8
- Pyruvate metabolism: 18, 27
- Histidine metabolism: 18, 16
- Fatty Acid Metabolism: 18, 11
- Butanoate metabolism: 17, 17
- Folate Metabolism: 17, 19
- Transport, solvent extrusion: 17, 8
- Threonine and Lysine Metabolism: 17, 23
- Cysteine Metabolism: 16, 25
- Citric Acid Cycle: 16, 21
- Amino acids and related molecules: 16, 12
- Pentose phosphate pathway: 15, 19
- Glycine and Serine Metabolism: 14, 18
- Murein Biosynthesis: 12, 10
- Lipid Metabolism: 11, 5
- Purine metabolism: 11, 7
- Xenobiotic tolerance: 11, 3
- Nitrogen metabolism: 10, 8
- ATP-driven transport: 10, 5
- Valine, leucine and isoleucine degradation: 10, 11
- Alanine and Aspartate Metabolism: 9, 14
- Glutamate metabolism: 9, 13
- Methylglyoxal Metabolism: 8, 13
- Lipids: 8, 6
- Energy Production and Conversion: 8, 7
- Iron uptake and metabolism: 8, 2
- Polyprenyl Metabolism: 8, 4
- Metabolite Repair: 8, 2
- Nucleotides and nucleic acids: 7, 4
- Fructose and mannose metabolism: 7, 7
- Lysine biosynthesis: 7, 5
- Vitamins and Cofactor Biosynthesis: 7, 6
- Nucleotides: 7, 6
- Glycine, serine and threonine metabolism: 7, 10
- Lysine metabolism: 7, 3
- Fatty acid activation: 7, 7
- Mannan Metabolism: 7, 1
- Central Metabolism: 6, 7
- Transport, ABC system: 6, 7
- Carbohydrate Metabolism: 6, 3
- Secondary transporters: 6, 7
- Selenoamino acid metabolism: 6, 6
- Folate biosynthesis: 6, 4
- NAD Metabolism: 6, 7
- Fatty Acid Degradation: 5, 8
- Propanoate metabolism: 5, 5
- TCA cycle: 5, 10
- Redox Metabolism: 5, 5
- Carbohydrates and related molecules: 5, 5
- Aromatic Compound degradation: 5, 1
- Starch and sucrose metabolism: 5, 6
- Galactose metabolism: 5, 4
- Alginate biosynthesis: 4, 2
- Heavy Metal Tolerance: 4, 2
- Glyoxylate Metabolism: 4, 3
- Fatty acid synthesis: 4, 7
- Xylan Metabolism: 4, 2
- Anaplerotic Reactions: 4, 4
- Riboflavin metabolism: 3, 4
- Phenylalanine, tyrosine and tryptophan biosynthesis: 3, 4
- Nicotinate and nicotinamide metabolism: 3, 2
- Membrane bioenergetics: 3, 4
- Glyoxylate and dicarboxylate metabolism: 3, 5
- One carbon pool by folate: 3, 4
- Pyrimidine catabolism: 3, 3
- Terpenoid backbone biosynthesis: 3, 3
- Pantothenate and CoA biosynthesis: 2, 2
- Ubiquinone and other terpenoid-quinone biosynthesis: 2, 2
- Pentose and glucuronate interconversions: 2, 4
- aminophosphonate metabolism: 2, 4
- Phosphonate and phosphinate metabolism: 2, 2
- Thiamine metabolism: 2, 2
- Coenzymes and prosthetic groups: 2, 2
- Purine metabolism (De novo): 2, 2
- beta-Alanine metabolism: 2, 2
- Sulfur metabolism: 2, 2
- Transport of unknown mechanism: 2, 0
- ROS Detoxification: 2, 2
- Oxidoreduction of electron transfer metabolites: 2, 1
- Glucan Metabolism: 2, 2
- Glutathione metabolism: 2, 3
- Stickland Reaction: 2, 2
- Channel-type facilitator: 2, 5
- Respiratory chain: 2, 7
- Cell Wall/Membrane/Envelope Metabolism: 2, 2
- Biomass and maintenance functions: 2, 2
- Gluconeogenesis: 2, 1
- Inorganic polyphosphates metabolism: 2, 1
- Vitamin B6 metabolism: 2, 2
- Aminosugar metabolism: 2, 7
- 1 2 Propanediol Catabolism: 1, 0
- Alternate Carbon: 1, 1
- Urea cycle and metabolism of amino groups: 1, 0
- Amino acid metabolism: Valine, Leucine and Isoleucine biosynthesis: 1, 2
- Alternate Carbon, Butanediol Metabolism: 1, 2
- Vitamins & Cofactor Biosynthesis: 1, 1
- Amino acid metabolism: Cysteine and Methionine metabolism: 1, 1
- IMP Biosynthesis: 1, 2
- Glycerolipid metabolism: 1, 5
- Ubiquinone Biosynthesis: 1, 1
- ARG transport: 1, 1
- Alanine, aspartate and glutamate metabolism: 1, 1
- Cell Envelope Biosynthesis, Cellulose Metabolism: 1, 1
- Alternate Carbon and Nitrogen source, Nucleotide Metabolism: 1, 0
- Other Amino Acid Metabolism: 1, 1
- Other function: 1, 1
- Alternate Carbon and Nitrogen source, Amines and Polyamines Metabolism: 1, 1
- Alternate Carbon and Nitrogen source, D Amino acids Metabolism: 1, 0
- Pyrimidine Biosynthesis: 1, 1
- Alternate Carbon, Ascorbate and Aldarate Metabolism: 1, 0
- Methionine Salvage: 1, 0
- Energy Metabolism: 1, 2
- Cholesterol metabolism: 1, 3
- Lysine degradation: 1, 0
- Vitamin B12 and protoheme metabolism: 1, 1
- Putative Transporters: 1, 1
- Photorespiration/Glyoxylate Degredation: 1, 1
- Calvin cycle/Pentose phosphate pathway: 1, 1
- Teichoic acid biosynthesis: 1, 1
- Sulfite metabolism: 1, 0
- Citrate cycle (TCA cycle): 1, 1
- Fatty acid elongation: 1, 5
- Laminarine Metabolism: 1, 2
- Membrane Metabolism: 1, 3
- Photosynthesis: 1, 1
- Cofactor and Prosthetic Group Biosynthesis, Terpenoid backbone biosynthesis: 1, 1
- Inositol phosphate metabolism: 1, 1
- Cofactor biosynthesis: Folate biosynthesis: 1, 2
- Other: 1, 0
- Nitrite metabolism: 1, 1
- Porphyrin and chlorophyll metabolism: 1, 1
- Aromatic Compounds Degradation, Phenylacetyl CoA Catabolom: 1, 0
- CoA Biosynthesis: 1, 1
- Translation: 1, 2
- Pyridoxine Metabolism: 1, 1
- Raffinose Metabolism: 1, 1
- Alternate Carbon source: 1, 1
- Glycogen and sucrose metabolism: 1, 1
- FUM transport: 1, 1
- Thiamin Biosynthesis: 1, 1
- Tryptophan metabolism: 1, 2

Biomass reaction Biomass reaction: 0.000223 10-Formyltetrahydrofolate + 0.513689 L-Alanine + 0.000223 S-Adenosyl-L-methionine + 0.295792 L-Arginine + 0.241055 L-Asparagine + 0.241055 L-Aspartate + 54.1248 ATP + 0.005205 Calcium + 0.005205 Chloride + 0.000576 Coenzyme A + 0.0001 Co2+ + 0.133508 CTP + 0.000709 Copper + 0.09158 L-Cysteine + 0.026166 DATP + 0.027017 DCTP + 0.027017 DGTP + 0.026166 DTTP + 0.000223 Flavin adenine dinucleotide oxidized + 0.006715 Fe2+ + 0.007808 Iron (Fe3+) + 0.26316 L-Glutamine + 0.26316 L-Glutamate + 0.612638 Glycine + 0.215096 GTP + 48.6015 H2O + 0.094738 L-Histidine + 0.290529 L-Isoleucine + 0.195193 Potassium + 0.450531 L-Leucine + 0.343161 L-Lysine + 0.153686 L-Methionine + 0.008675 Magnesium + 0.000223 5,10-Methylenetetrahydrofolate + 0.000691 Manganese + 0.0001 Menaquinol 8 + 0.001831 Nicotinamide adenine dinucleotide + 0.000447 Nicotinamide adenine dinucleotide phosphate + 0.185265 L-Phenylalanine + 0.221055 L-Proline + 0.000223 Pyridoxal 5'-phosphate + 0.000223 Riboflavin C17H20N4O6 + 0.215792 L-Serine + 0.004338 Sulfate + 0.000223 5,6,7,8-Tetrahydrofolate + 0.000223 Thiamine diphosphate + 0.253687 L-Threonine + 0.056843 L-Tryptophan + 0.137896 L-Tyrosine + 0.1 Undecaprenyl-diphospho-N-acetylmuramoyl-(N-acetylglucosamine)-L-ala-D-glu-meso-2,6-diaminopimeloyl-D-ala-D-ala + 0.144104 UTP + 0.423162 L-Valine + 0.000341 Zinc => 53.95 ADP + 53.95 H+ + 53.9457 Phosphate + 0.773903 Diphosphate